Galactose metabolism in Bacillus mojavensis RO-H-1 = KCTC3706
Subsystem of AGORA 1.03 Bacillus mojavensis RO-H-1 = KCTC3706, a genome-scale metabolic model of Bacillus mojavensis RO-H-1 = KCTC3706. It holds 9 reactions and 15 genes.

- H2O + Lactose 6-phosphate -> 6-Phospho-D-galactose + beta D-glucose in the cytosol. 6-phospho-beta-galactosidase, encoded by g.206745.CDS.687.
- 6-Phospho-D-galactose <-> D-Tagatose 6-phosphate in the cytosol. galactose-6-phosphate isomerase, encoded by g.206745.CDS.3296.
- 2-Dehydro-3-deoxy-D-galactonate 6-phosphate <-> Glyceraldehyde 3-phosphate + pyruvate in the cytosol. 2-dehydro-3-deoxy-6-phosphogalactonate aldolase (EC 4.1.2.21, 4.1.2.55), encoded by g.206745.CDS.255.
- H2O + Lactose -> D-Galactose + D-glucose in the cytosol. b-galactosidase (EC 3.2.1.108, 3.2.1.23), encoded by (g.206745.CDS.448 or g.206745.CDS.888) or (g.206745.CDS.888 or g.206745.CDS.448).
- ATP + D-Galactose -> ADP + (2R,3R,4S,5R,6R)-3,4,5-trihydroxy-6-(hydroxymethyl)oxan-2-yl phosphate + H+ in the cytosol. Galactokinase, encoded by g.206745.CDS.2209.
- (2R,3R,4S,5R,6R)-3,4,5-trihydroxy-6-(hydroxymethyl)oxan-2-yl phosphate + H+ + UTP <-> Diphosphate + UDP-D-galactose(2-) in the cytosol. Galactose-1-Phosphate Uridylyltransferase (EC 2.7.7.10, 2.7.7.64), encoded by g.206745.CDS.2066.
- UDPglucose <-> UDP-D-galactose(2-) in the cytosol. UDPglucose 4-Epimerase (EC 5.1.3.2), encoded by g.206745.CDS.2632 or g.206745.CDS.2631 or g.206745.CDS.3145 or g.206745.CDS.59 or g.206745.CDS.965.
- (2R,3R,4S,5R,6R)-3,4,5-trihydroxy-6-(hydroxymethyl)oxan-2-yl phosphate + UDPglucose <-> D-Glucose 1-phosphate + UDP-D-galactose(2-) in the cytosol. UDPglucose-Hexose-1-Phosphate Uridylyltransferase (EC 2.7.7.12), no gene assigned.
- D-Glucose 1-phosphate + H+ + UTP <-> Diphosphate + UDPglucose in the cytosol. UTP-Glucose-1-Phosphate Uridylyltransferase, encoded by g.206745.CDS.900 or g.206745.CDS.3247 or g.206745.CDS.22.